Transport in Streptococcus sp. HSISS1
Subsystem of 1316410.3 (emmamglass/PATHGENN), a genome-scale metabolic model of Streptococcus sp. HSISS1. It holds 40 reactions.
The model file names no subsystems; reactions are grouped by the subsystem or pathway that their identifiers have in BiGG, VMH, KEGG or MetaCyc, so a group may be only a fragment of its pathway.

1. deoxyuridine transport via diffusion (extracellular to periplasm)
   Deoxyuridine [extracellular] <-> Deoxyuridine [cytosol]

2. Mg2+-Importing Atpase, EC 3.6.3.2, 7.2.2.m
   H2O [extracellular] + Mg [extracellular] + ATP [cytosol] -> Mg [cytosol] + ADP [cytosol] + Phosphate [cytosol] + H+ [cytosol]

3. ATP phosphohydrolase (polar-amino-acid-importing), EC 3.6.3.21
   L-Tyrosine [extracellular] + H2O [extracellular] + ATP [cytosol] -> ADP [cytosol] + Phosphate [cytosol] + H+ [cytosol] + L-Tyrosine [cytosol]

4. Riboflavin permease
   Riboflavin [extracellular] <-> Riboflavin [cytosol]

5. nitrite Reductase (Menaquinole-8, periplasm)
   H+ [extracellular] + Nitrite [extracellular] + 3 Menaquinol 8 [extracellular] -> 3 Menaquinone 8 [cytosol] + 2 H2O [cytosol] + NH3 [cytosol]

6. Trithionate Reductase
   Trithionate [extracellular] + Menaquinol 8 [extracellular] <-> Sulfite [cytosol] + H2S2O3 [cytosol] + Menaquinone 8 [cytosol]

7. Light_rxn_1
   2 NADPH [cytosol] + O2 [cytosol] + 14 H+ [cytosol] -> 2 H2O [extracellular] + 2 NADP [cytosol] + 12 H+ [extracellular]

8. sulfate transport via sodium symport
   Sulfate [extracellular] + 2 Na+ [extracellular] <-> Sulfate [cytosol] + 2 Na+ [cytosol]

9. Trans-Rxnavi-26433.Ce.Brachyexp.2-Deoxyribose_2-Deoxyribose
   Thyminose [extracellular] <-> Thyminose [cytosol]

10. Monosaccharide-Transporting Atpase, EC 3.6.3.17
   Thyminose [extracellular] + H2O [extracellular] + ATP [cytosol] -> ADP [cytosol] + Phosphate [cytosol] + H+ [cytosol] + Thyminose [cytosol]

11. Nonpolar-Amino-Acid-Transporting Atpase, EC 3.6.3.22
   L-Valine [extracellular] + H2O [extracellular] + ATP [cytosol] -> ADP [cytosol] + Phosphate [cytosol] + H+ [cytosol] + L-Valine [cytosol]

12. Cotransport of L-histidine and H+
   2 H+ [extracellular] + 2 L-Histidine [extracellular] <-> 2 H+ [cytosol] + 2 L-Histidine [cytosol]

13. Vitamin B6 Transport (Plasma Membrane)
   Pyridoxol [extracellular] <-> Pyridoxol [cytosol]

14. tryptophan uptake
   L-Tryptophan [extracellular] <-> L-Tryptophan [cytosol]

15. Mannose-6-phosphate transport via phosphate antiport (periplasm)
   D-mannose-6-phosphate [extracellular] + 2 Phosphate [extracellular] <-> 2 Phosphate [cytosol] + D-mannose-6-phosphate [cytosol]

16. MAN6P transport in/out via proton symport
   D-mannose-6-phosphate [extracellular] + H+ [extracellular] <-> H+ [cytosol] + D-mannose-6-phosphate [cytosol]

17. Cotransport of L-phenylalanine and H+
   2 L-Phenylalanine [extracellular] + 2 H+ [extracellular] <-> 2 L-Phenylalanine [cytosol] + 2 H+ [cytosol]

18. Thiamine transport via diffusion (extracellular to periplasm)
   Thiamin [extracellular] <-> Thiamin [cytosol]

19. -
   L-Proline [extracellular] + L-Glutamate [extracellular] <-> L-Glutamate [cytosol] + L-Proline [cytosol]

20. Cotransport of L-methionine and H+
   2 L-Methionine [extracellular] + 2 H+ [extracellular] <-> 2 L-Methionine [cytosol] + 2 H+ [cytosol]

21. calcium efflux  via ABC system, EC 3.6.3.-, 3.6.3.8, 7.2.2.h
   H2O [extracellular] + ATP [cytosol] + Ca2+ [extracellular] <-> Ca2+ [cytosol] + ADP [cytosol] + Phosphate [cytosol] + H+ [cytosol]

22. Rxnbwi-115367.Ce
   Co2+ [extracellular] + H2O [extracellular] + ATP [cytosol] <-> ADP [cytosol] + Phosphate [cytosol] + H+ [cytosol] + Co2+ [cytosol]

23. Folate Transport (Plasma Membrane)
   Folate [extracellular] <-> Folate [cytosol]

24. Chloride/Proton Antiport
   2 Cl- [extracellular] + H+ [extracellular] <-> H+ [cytosol] + 2 Cl- [cytosol]

25. inosine transport via diffusion (extracellular to periplasm)
   Inosine [extracellular] <-> Inosine [cytosol]

26. Cotransport of L-leucine and H+
   2 H+ [extracellular] + 2 L-Leucine [extracellular] <-> 2 H+ [cytosol] + 2 L-Leucine [cytosol]

27. manganese transport in via permease (no H+)
   Mn2+ [extracellular] <-> Mn2+ [cytosol]

28. Nicotinamide Transport
   Nicotinamide [extracellular] <-> Nicotinamide [cytosol]

29. Biotin ABC transporter
   BIOT [extracellular] + H2O [extracellular] + ATP [cytosol] -> ADP [cytosol] + Phosphate [cytosol] + H+ [cytosol] + BIOT [cytosol]

30. Pantothenate transport via diffusion (extracellular to periplasm)
   PAN [extracellular] <-> PAN [cytosol]

31. L-Lysine Transport Out Via Proton Antiport Reversible
   L-Lysine [extracellular] + H+ [extracellular] <-> L-Lysine [cytosol] + H+ [cytosol]

32. Aspartate:Na+ symporter
   L-Aspartate [extracellular] + Na+ [extracellular] <-> L-Aspartate [cytosol] + Na+ [cytosol]

33. sodium independent glutamine/arginine exchange
   L-Arginine [extracellular] + L-Glutamine [extracellular] <-> L-Arginine [cytosol] + L-Glutamine [cytosol]

34. Cotransport of L-serine and H+
   2 L-Serine [extracellular] + 2 H+ [extracellular] <-> 2 L-Serine [cytosol] + 2 H+ [cytosol]

35. Cotransport of L-alanine and H+
   2 L-Alanine [extracellular] + 2 H+ [extracellular] <-> 2 L-Alanine [cytosol] + 2 H+ [cytosol]

36. Cotransport of L-glycine and H+
   2 Glycine [extracellular] + 2 H+ [extracellular] <-> 2 Glycine [cytosol] + 2 H+ [cytosol]

37. Asparagine/Na+ symporter
   L-Asparagine [extracellular] + Na+ [extracellular] <-> L-Asparagine [cytosol] + Na+ [cytosol]

38. Cotransport of L-cysteine and H+
   2 H+ [extracellular] + 2 L-Cysteine [extracellular] <-> 2 H+ [cytosol] + 2 L-Cysteine [cytosol]

39. L-threonine  via sodium symport (periplasm)
   L-Threonine [extracellular] + Na+ [extracellular] <-> L-Threonine [cytosol] + Na+ [cytosol]

40. L-Isoleucine Transport In Via Sodium Symport
   L-Isoleucine [extracellular] + Na+ [extracellular] <-> L-Isoleucine [cytosol] + Na+ [cytosol]